Peptostreptococcaceae_MAG_01_testmultiplegenomes (TheMEMOLab/SalmonMicrobialGenomeAtlas_SMGA): Reactions with no subsystem
Organism: an organism or community that the file does not name
8 reactions and 10 genes.

1. ATP synthase (four protons for one ATP), EC 3.6.3.14
   ADP [cytosol] + 4 H+ [extracellular space] + phosphate [cytosol] <-> ATP [cytosol] + H2O [cytosol] + 3 H+ [cytosol]
   Genes: Peptostreptococcaceae_MAG_01__testmultiplegenomes.RAST.CDS.524 or (Peptostreptococcaceae_MAG_01__testmultiplegenomes.RAST.CDS.1946 and Peptostreptococcaceae_MAG_01__testmultiplegenomes.RAST.CDS.1943 and Peptostreptococcaceae_MAG_01__testmultiplegenomes.RAST.CDS.1944 and Peptostreptococcaceae_MAG_01__testmultiplegenomes.RAST.CDS.1945) or Peptostreptococcaceae_MAG_01__testmultiplegenomes.RAST.CDS.525

2. cytochrome-c oxidase (2 protons)
   2 Ferrocytochrome C + 2 H+ + 0.5 O2 -> 2 Ferricytochrome c + H2O  (cytosol)
   Genes: Peptostreptococcaceae_MAG_01__testmultiplegenomes.RAST.CDS.1338 or Peptostreptococcaceae_MAG_01__testmultiplegenomes.RAST.CDS.1337 or (Peptostreptococcaceae_MAG_01__testmultiplegenomes.RAST.CDS.1773 or Peptostreptococcaceae_MAG_01__testmultiplegenomes.RAST.CDS.1339)

3. cytochrome-c oxidase (H+/e- = 2), EC 1.9.3.1
   2 Ferrocytochrome C [cytosol] + 6 H+ [cytosol] + 0.5 O2 [cytosol] -> 2 Ferricytochrome c [cytosol] + H2O [cytosol] + 4 H+ [extracellular space]
   Genes: Peptostreptococcaceae_MAG_01__testmultiplegenomes.RAST.CDS.1338 and (Peptostreptococcaceae_MAG_01__testmultiplegenomes.RAST.CDS.1339 or Peptostreptococcaceae_MAG_01__testmultiplegenomes.RAST.CDS.1773)

4. formaldehyde glutathione ligase (spontaneous), EC 4.4.1.22
   formaldehyde + Reduced glutathione <-> hydroxymethylglutathione  (cytosol)

5. Fe2 NAD oxidoreductase
   2 Fe2+ + H+ + NAD+ <-> 2 Fe3+ + NADH  (cytosol)

6. bio1
   0.00280616 10-Formyltetrahydrofolate + 0.00280616 2-Demethylmenaquinone 8 + 0.00280616 5-Methyltetrahydrofolate + 0.00280616 acyl carrier protein + 0.0250106 Peptidoglycan polymer (n subunits) + 0.00280616 Adenosylcobalamin + 0.427934 L-alanine + 0.00280616 S-Adenosyl-L-methionine + 0.246697 L-arginine + 0.200831 L-asparagine + 0.200831 L-aspartate + 40.1102 ATP + 0.00280616 Biotin + 0.00280616 calcium(2+) + 0.00280616 Chloride + 0.0311453 cardiolipin (tetraoctadecanoyl, n-C18:0) + 0.00280616 CoA + 0.00280616 Co2+ + 0.0250106 core oligosaccharide lipid A + 0.0841036 CTP + 0.00280616 Cu2+ + 0.0761465 L-cysteine + 0.0225619 dATP + 0.00948624 dCTP + 0.00948624 dGTP + DNA replication + 0.0225619 dTTP + 0.00280616 FAD + 0.00280616 Fe2+ + 0.00280616 Fe3+ + 0.00280616 FMN + 0.219088 L-glutamine + 0.219088 L-glutamate + 0.50987 Glycine + 0.00280616 Reduced glutathione + 0.135407 GTP + 35.5403 H2O + 0.0792636 L-histidine + 0.241799 L-isoleucine + 0.00280616 potassium + 0.375389 L-leucine + 0.285438 L-lysine + 0.127801 L-methionine + 0.00280616 magnesium + 0.00280616 Mn2+ + 0.00280616 Menaquinone 8 + 0.00280616 NAD+ + 0.00280616 NADP+ + 0.0311453 phosphatidylethanolamine (dioctadecanoyl, n-C18:0) + 0.0311453 Phosphatidylglycerol (dioctadecanoyl, n-C18:0) + 0.154519 L-phenylalanine + 0.00280616 Protoheme + 0.184355 L-proline + Protein biosynthesis + 0.00280616 Putrescine + 0.00280616 Pyridoxal 5-phosphate + 0.00280616 Ubiquinone-8 + 0.00280616 Riboflavin + RNA transcription + 0.179456 L-serine + 0.00280616 Siroheme + 0.00280616 sulfate + 0.00280616 Spermidine + 0.00280616 5,6,7,8-Tetrahydrofolate + 0.00280616 Thiamine diphosphate + 0.211073 L-threonine + 0.0472019 L-tryptophan + 0.120677 L-tyrosine + 0.00280616 UDP-N-acetyl-alpha-D-glucosamine(2-) + 0.0250106 Undecaprenyl diphosphate + 0.0908319 UTP + 0.352233 L-valine + 0.00280616 Zinc -> 0.0250106 Peptidoglycan polymer (n-1 subunits) + 40 ADP + 0.00280616 apoprotein + Produced biomass + 0.00280616 Cobinamide + 0.00280616 5,6-Dimethylbenzimidazole + 40 H+ + 39.9972 phosphate + 0.484614 Diphosphate  (cytosol)

7. enterobactin Fe(III) binding (spontaneous)
   Enterochelin + Fe3+ -> Fe-enterobactin  (extracellular space)

8. NADH dehydrogenase (demethylmenaquinone-8 & 2.8 protons), EC 1.6.5.3
   2-Demethylmenaquinone 8 [cytosol] + 3.8 H+ [cytosol] + NADH [cytosol] -> 2-Demethylmenaquinol 8 [cytosol] + 2.8 H+ [extracellular space] + NAD+ [cytosol]